Tyrosine metabolism - Campylobacter coli 15-537360
KEGG pathway ccq00350
Organism: Campylobacter coli 15-537360 (Prokaryotes > Bacteria > Campylobacterota > Campylobacter)
Derived from the reference map by orthology, which does not show that the pathway is active here.
Class: Metabolism > Amino acid metabolism

Reactions
- L-Tyrosine <=> 3-(4-Hydroxyphenyl)pyruvate. L-Tyrosine + 2-Oxoglutarate <=> 3-(4-Hydroxyphenyl)pyruvate + L-Glutamate (R00734, EC 2.6.1.1, 2.6.1.9). Catalysed by aspartate aminotransferase: N149_0703; histidinol-phosphate aminotransferase: N149_0313.
